SRR9275041.asm1 (Gibbons-Lab/2021_microbiome_course_data): Amino Acid Metabolism
Organism: an organism or community that the file does not name
40 reactions and 24 genes.
The model file names no subsystems; reactions are grouped by the subsystem or pathway that their identifiers have in BiGG, VMH, KEGG or MetaCyc, so a group may be only a fragment of its pathway.

1. 2-Acetolactate methylmutase (2ACLMM)
   (S)-2-Acetolactate => 2-Oxo-3-hydroxyisovalerate  (cytosol)
   Genes: k141_45_96

2. (R)-2,3-Dihydroxy-3-methylbutanoate:NADP+ oxidoreductase (KARA4)
   (R)-2,3-Dihydroxy-3-methylbutanoate + Nicotinamide adenine dinucleotide phosphate <=> 2-Oxo-3-hydroxyisovalerate + H+ + Nicotinamide adenine dinucleotide phosphate - reduced  (cytosol)
   Genes: k141_45_96

3. 2 methylbutanal dehydrogenase acid forming (2MBALDH)
   2 methylbutyraldehyde + H2O + Nicotinamide adenine dinucleotide <=> 2 methyl butanoic acid + 2 H+ + Nicotinamide adenine dinucleotide - reduced  (cytosol)

4. Acetolactate synthase (ACLS_b), EC 2.2.1.6
   (S)-2-Acetolactate + Thiamine diphosphate <=> Hydroxy ethyl Thiamin diphosphate + Pyruvate  (cytosol)
   Genes: k141_19_11

5. O3-Acetyl-L-serine acetate-lyase (adding hydrogen sulfide) (ACSERHS)
   O-Acetyl-L-serine + Reduced thioredoxin + Thiosulfate => Acetate + L-Cysteine + Sulfite + Oxidized thioredoxin + H+  (cytosol)
   Genes: k141_63_15

6. Aspartate transaminase (ASPTA4)
   2-Oxoglutarate + L-Cysteine => L-Glutamate + Mercaptopyruvate  (cytosol)
   Genes: k141_22_5

7. Aminopeptidase (AMPEP5)
   Ala L glu L + H2O <=> L-Alanine + L-Glutamate  (cytosol)
   Genes: k141_40_53

8. L-alanine dehydrogenase (ALAD_L), EC 1.4.1.1
   L-Alanine + H2O + Nicotinamide adenine dinucleotide => H+ + Nicotinamide adenine dinucleotide - reduced + Ammonium + Pyruvate  (cytosol)
   Genes: k141_30_48
   Rhea 18405, 18406; KEGG R00396; MetaNetX MNXR95687

9. Aminopeptidase (AMPEP13)
   Ala L asp L + H2O <=> L-Alanine + L-Aspartate  (cytosol)
   Genes: k141_40_53

10. Aminopeptidase (AMPEP14)
   H2O + H+ + Met L ala L C8H16N2O3S <=> L-Alanine + L-Methionine  (cytosol)
   Genes: k141_40_53

11. Aminopeptidase (AMPEP10)
   Gly asp L + H2O <=> L-Aspartate + Glycine  (cytosol)
   Genes: k141_40_53

12. Argininosuccinate synthase, reversible (ARGSS2)
   L-Aspartate + ATP + L-Citrulline => AMP + N(omega)-(L-Arginino)succinate + Diphosphate + H+  (cytosol)
   Genes: k141_56_23

13. Aminopeptidase (AMPEP1)
   Gly asn L + H2O <=> L-Asparagine + Glycine  (cytosol)
   Genes: k141_40_53

14. Aminopeptidase (AMPEP8)
   Gly glu L + H2O <=> L-Glutamate + Glycine  (cytosol)
   Genes: k141_40_53

15. Ornithine transacetylase (ORNTAC), EC 2.3.1.35
   N2-Acetyl-L-ornithine + L-Glutamate <=> N-Acetyl-L-glutamate + Ornithine  (cytosol)
   Genes: k141_56_18
   Rhea 15349, 15350; KEGG R02282; MetaNetX MNXR102221

16. Ornithine carbamoyltransferase (OCBT_2)
   Carbamoyl phosphate + Ornithine <=> L-Citrulline + H+ + Phosphate  (cytosol)
   Genes: k141_56_21

17. Aminopeptidase (AMPEP11)
   Gly pro L C7H12N2O3 + H2O => Glycine + H+ + L-Proline  (cytosol)
   Genes: k141_40_53

18. Aminopeptidase (AMPEP15)
   H2O + Proline-histidine-glutamine tripeptide => L-Glutamate + L-Histidine + L-Proline  (cytosol)
   Genes: k141_40_53

19. Aminopeptidase (AMPEP18)
   H2O + Serine-glutamine-glycine tripeptide => L-Glutamate + Glycine + L-Serine  (cytosol)
   Genes: k141_40_53

20. Carbamoyl-phosphate synthase (glutamine-hydrolysing) (CBPS_1)
   2 ATP + L-Glutamine + H2O + Bicarbonate => 2 ADP + Carbamoyl phosphate + L-Glutamate + 2 H+ + Phosphate  (cytosol)
   Genes: k141_43_62 and k141_43_63

21. Chorismate synthase (CHORS_1)
   5-O-(1-Carboxyvinyl)-3-phosphoshikimate => Chorismate + Phosphate  (cytosol)
   Genes: k141_30_27

22. Cystathionine gamma-lyase (CYSGL)
   O-Acetyl-L-serine + L-Homocysteine => Acetate + L-Cystathionine + H+  (cytosol)
   Genes: k141_63_16

23. 3-dehydroquinate synthase (DHQS_2)
   2-Dehydro-3-deoxy-D-arabino-heptonate 7-phosphate => 3-Dehydroquinate + Phosphate  (cytosol)
   Genes: k141_30_28

24. Homoserine kinase (HSK_2)
   ATP + L-Homoserine => ADP + O-Phospho-L-homoserine + H+  (cytosol)
   Genes: k141_3_49

25. 3-isopropylmalate dehydrogenase (IPMD_1)
   3-Carboxy-2-hydroxy-4-methylpentanoate + Nicotinamide adenine dinucleotide => (2S)-2-isopropyl-3-oxosuccinate + H+ + Nicotinamide adenine dinucleotide - reduced  (cytosol)
   Genes: k141_13_21

26. (2S)-2-isopropyl-3-oxosuccinate decarboxylation (spontaneous) (IPMD2)
   (2S)-2-isopropyl-3-oxosuccinate + H+ => 4-Methyl-2-oxopentanoate + CO2  (cytosol)

27. L-Histidinol NAD oxidoreductase (LHISO)
   L-Histidinol + Nicotinamide adenine dinucleotide => H+ + L-Histidinal + Nicotinamide adenine dinucleotide - reduced  (cytosol)
   Genes: k141_40_4

28. L-Histidinal NAD oxidoreductase (LHIST)
   H2O + L-Histidinal + Nicotinamide adenine dinucleotide => 2 H+ + L-Histidine + Nicotinamide adenine dinucleotide - reduced  (cytosol)
   Genes: k141_40_4

29. 5-methyltetrahydropteroyltriglutamate methyltransferase (MHPGLUT2)
   S-Adenosyl-L-homocysteine + H+ + 5 Methyltetrahydropteroyltri L glutamate C25H36N8O12 <=> S-Adenosyl-L-methionine + Tetrahydropteroyltri L glutamate C24H34N8O12  (cytosol)
   Genes: k141_23_207

30. Pyridoxal-5-phosphate synthase (PLPS)
   Glyceraldehyde 3-phosphate + L-Glutamine + Alpha-D-Ribose 5-phosphate => L-Glutamate + 3 H2O + H+ + Phosphate + Pyridoxal 5'-phosphate  (cytosol)
   Genes: k141_63_27 and k141_63_28
   MetaNetX MNXR103011

31. Pyridoxal-5-phosphate synthase (PLPS_1)
   Glyceraldehyde 3-phosphate + L-Glutamine + D-Ribulose 5-phosphate => L-Glutamate + 3 H2O + H+ + Phosphate + Pyridoxal 5'-phosphate  (cytosol)
   Genes: k141_63_27

32. Phosphoribosyl-ATP pyrophosphatase (PRATPP_1)
   H2O + 1-(5-Phosphoribosyl)-ATP => Diphosphate + 1-(5-Phosphoribosyl)-AMP + H+  (cytosol)
   Genes: k141_23_23

33. 2 oxobutanoyl coa phosphotransacetylation (PTAILE)
   2-Methylbutanoyl-CoA + Phosphate => 2 methylbutanoyl p + Coenzyme A  (cytosol)
   Genes: k141_18_15

34. 2 methylbutanoyl p acyl kinase (ACKILE)
   2 methylbutanoyl p + ADP => 2 methyl butanoic acid + ATP  (cytosol)
   Genes: k141_18_16

35. Isovaleryl coa phosphotransacetylation (PTALEU)
   Isovaleryl-CoA + Phosphate => Coenzyme A + Isovaleryl phosphate  (cytosol)
   Genes: k141_18_15

36. Isovaleryl p acyl kinase (ACKLEU)
   ADP + Isovaleryl phosphate => 3 methylbutanoic acid + ATP  (cytosol)
   Genes: k141_18_16

37. Isobutyryl phosphotransacetylase (PTAVAL)
   Isobutyryl-CoA + Phosphate => Coenzyme A + Isobutyryl phosphate  (cytosol)
   Genes: k141_18_15

38. Isobutyryl p acyl kinase (ACKVAL)
   ADP + Isobutyryl phosphate => 2 methylpropanoic acid + ATP  (cytosol)
   Genes: k141_18_16

39. 2 methylpropanoic acid transport H symport (2MPAt6)
   2 methylpropanoic acid [cytosol] + H+ [cytosol] <=> 2 methylpropanoic acid [extracellular space] + H+ [extracellular space]

40. Phospho-threonine phosphatase (PTHRP)
   H2O + L-Threonine O-3-phosphate <=> Phosphate + L-Threonine  (cytosol)
   Genes: k141_7_20

Genes: k141_45_96, k141_18_16, k141_19_11, k141_63_15, k141_30_48, k141_40_53, k141_56_23, k141_22_5, k141_43_62, k141_43_63, k141_30_27, k141_63_16, k141_30_28, k141_3_49, k141_13_21, k141_40_4, k141_23_207, k141_56_21, k141_56_18, k141_63_27, k141_63_28, k141_23_23, k141_18_15, k141_7_20